A KEGG organism pathway
Organism: Yersinia enterocolitica (type O:5) YE53/03 (Prokaryotes > Bacteria > Enterobacteria > Yersinia)
Projected from a reference pathway through KEGG orthologs, so not all of it need apply to this organism.

Genes
* recJ (YE5303_04851): single-stranded-DNA-specific exonuclease [K07462; EC 3.1.-.-]
* exrB (YE5303_00921): single-strand binding protein [K03111]
* uvrF (YE5303_40261): DNA metabolism protein [K03629]
* recO (YE5303_07761): DNA repair protein [K03584]
* recR (YE5303_35541): recombination protein RecR [K06187]
* lexB (YE5303_24781): RecA protein [K03553]
* polA (YE5303_43301): DNA polymerase I [K02335; EC 2.7.7.7]
* ruvA (YE5303_16601): Holliday junction DNA helicase [K03550]
* ruvB (YE5303_16611): Holliday junction DNA helicase [K03551; EC 5.6.2.4]
* ruvC (YE5303_16591): crossover junction endodeoxyribonuclease [K01159; EC 3.1.21.10]
* recG (YE5303_43121): ATP-dependent DNA helicase [K03655; EC 5.6.2.4]
* recB (YE5303_05861): exodeoxyribonuclease V beta chain [K03582; EC 3.1.11.5]
* recC (YE5303_05841): exodeoxyribonuclease V gamma chain [K03583; EC 3.1.11.5]
* recD (YE5303_05871): exodeoxyribonuclease V alpha chain [K03581; EC 3.1.11.5]
* dnaE (YE5303_06241): DNA polymerase III, alpha chain [K02337; EC 2.7.7.7]
* dnaN (YE5303_40271): DNA polymerase III, beta subunit protein [K02338; EC 2.7.7.7]
* dnaX (YE5303_35561): DNA polymerase III subunit Tau (contains DNA polymerase III subunit Gamma) [K02343; EC 2.7.7.7]
* holA (YE5303_34371): DNA polymerase III, delta subunit [K02340; EC 2.7.7.7]
* holB (YE5303_14801): DNA polymerase III, delta' subunit [K02341; EC 2.7.7.7]
* dnaQ (YE5303_06681): DNA polymerase III, epsilon chain [K02342; EC 2.7.7.7]
* holE (YE5303_15931): DNA polymerase III, theta subunit [K02345; EC 2.7.7.7]
* holC (YE5303_28431): DNA polymerase III, chi subunit [K02339; EC 2.7.7.7]
* b4372 (YE5303_27661): DNA polymerase III, psi subunit [K02344; EC 2.7.7.7]
* priA (YE5303_42391): primosomal protein n' [K04066; EC 5.6.2.4]
* priB (YE5303_29431): primosomal replication protein n [K02686]
* priC (YE5303_35591): primosomal replication protein n'' [K04067]

The pathway described above: Homologous recombination - Yersinia enterocolitica (type O:5) YE53/03
KEGG pathway yee03440
Class: Genetic Information Processing > Replication and repair
